One subsystem of Path2Models BMID000000142520, a genome-scale metabolic model of Mycoplasma gallisepticum (strain R(high / passage 156)): 3 reactions and 2 genes.
The model assigns no subsystems; reactions are grouped by the KEGG pathway of their KEGG reaction, so a group may be only a fragment of its pathway. Arrows are two-way because the pipeline did not curate directions.

1. 5,10-Methylenetetrahydrofolate:glycine hydroxymethyltransferase, EC 2.1.2.1
   (6R)-5,10-methylenetetrahydrofolate + H2O + glycine <=> L-serine + (6S)-5,6,7,8-tetrahydrofolate  (intracellular)
   Genes: MGAH_1146

2. L-aspartate:ammonia ligase (AMP-forming), EC 6.3.1.1, 6.3.5.4
   H(+) + diphosphate(3-) + AMP + L-asparagine zwitterion <=> NH4(+) + ATP + L-aspartate(1-)  (intracellular)
   Genes: MGAH_0424

3. L-Asparagine amidohydrolase, EC 3.5.1.1, 3.5.1.38, 3.5.5.4
   NH4(+) + L-aspartate(1-) <=> L-asparagine zwitterion + H2O  (intracellular)
   Genes: MGAH_0424

Subsystem: Cyanoamino acid metabolism